Valine, leucine, and isoleucine metabolism in Streptococcus agalactiae CCUG 49087
Subsystem of AGORA2 Streptococcus agalactiae CCUG 49087, a genome-scale metabolic model of Streptococcus agalactiae CCUG 49087, version 2.01. It holds 12 reactions and 6 genes.

1. acetolactate synthase (ACLS), EC 2.2.1.6
   H+ + 2 Pyruvate -> (S)-2-Acetolactate + CO2  (cytosol)
   Genes: WP_000140341.1
   MetaNetX MNXR68259

2. pyruvatethiamin diphosphate acetaldehydetransferase (ACLS_a), EC 2.2.1.6
   H+ + Pyruvate + Thiamine diphosphate -> CO2 + Hydroxy ethyl Thiamin diphosphate  (cytosol)
   Genes: SAG0079_RS116030 or WP_000140341.1
   MetaNetX MNXR73600

3. 3 hydroxyisobutyrate dehydrogenase (HIBD), EC 1.1.1.31
   3-hydroxy-2-methylpropanoate + NAD+ -> 2-methyl-3-oxopropanoate + H+ + NADH  (cytosol)
   Genes: SAG0079_RS114185
   MetaNetX MNXR2960

4. Isoleucine Transaminase (ILETA), EC 2.6.1.42
   2-Oxoglutarate + L-isoleucine <-> 3-methyl-2-oxopentanoate + L-glutamate  (cytosol)
   Genes: 1154818.3.1661_18.peg
   Rhea 24804; KEGG R02199; MetaNetX MNXR96228

5. 2-oxoisovalerate dehydrogenase (acylating; 3-methyl-2-oxopentanoate) (OIVD3), EC 1.2.1.25
   3-methyl-2-oxopentanoate + CoA + NAD+ -> 2-methylbutanoyl-CoA(4-) + CO2 + NADH  (cytosol)
   MetaNetX MNXR79602

6. Leucine Transaminase (LEUTA), EC 2.6.1.42, 2.6.1.6, 2.6.1.67
   2-Oxoglutarate + L-leucine <-> 4-methyl-2-oxopentanoate + L-glutamate  (cytosol)
   Genes: 1154818.3.1661_18.peg
   Rhea 18324; KEGG R01090; MetaNetX MNXR96229

7. 2-oxoisovalerate dehydrogenase (acylating; 4-methyl-2-oxopentaoate) (OIVD1r), EC 1.2.1.25
   4-methyl-2-oxopentanoate + CoA + NAD+ <-> CO2 + Isovaleryl-CoA + NADH  (cytosol)
   MetaNetX MNXR3955

8. Valine Transaminase (VALTA), EC 2.6.1.42, 2.6.1.6
   2-Oxoglutarate + L-valine <-> 3-methyl-2-oxobutanoate + L-glutamate  (cytosol)
   Genes: 1154818.3.1661_18.peg
   KEGG R01214; MetaNetX MNXR96230

9. ketol-acid reductoisomerase (2-Acetolactate) (KARA2), EC 1.1.1.86
   (S)-2-Aceto-2-hydroxybutanoate + H+ + NADPH <-> (R)-2,3-Dihydroxy-3-methylpentanoate + NADP+  (cytosol)

10. Dihydroxy-acid dehydratase (2,3-dihydroxy-3-methylpentanoate) (DHAD2), EC 4.2.1.9
   (R)-2,3-Dihydroxy-3-methylpentanoate -> 3-methyl-2-oxopentanoate + H2O  (cytosol)
   MetaNetX MNXR79704

11. 2-Methylacetyl-CoA thiolase (MACCOAT), EC 2.3.1.16
   2-methylacetoacetyl-CoA(4-) + CoA -> Acetyl-CoA + Propanoyl-CoA  (cytosol)
   Genes: SAG0079_RS116920
   MetaNetX MNXR342

12. (2R,3S)-2-methylmalyl-CoA hydro-lyase (2-methylfumaryl-CoA-forming) (MMCOAHL)
   L-erythro-3-Methylmalyl-CoA <-> H2O + H+ + Mesaconyl-CoA  (cytosol)
   Genes: WP_000667370.1

Genes: WP_000140341.1, SAG0079_RS116030, SAG0079_RS114185, 1154818.3.1661_18.peg, SAG0079_RS116920, WP_000667370.1